Inorganic Ion Transport and Metabolism in Thermotoga maritima MSB8
Subsystem of bigg_iLJ478-sbml3 (dengxiao01/model_contorl), a genome-scale metabolic model of Thermotoga maritima MSB8. It holds 1 reaction.
The model file names no subsystems; reactions are grouped by the subsystem or pathway that their identifiers have in BiGG, VMH, KEGG or MetaCyc, so a group may be only a fragment of its pathway.

Boundary reactions, extracellular region, both ways: Zn(2+).